One subsystem of Halomonas_RASTV3 (EnuhBlaise/Halomonas-elongata-Genome-Scale-Model), a genome-scale metabolic model of an organism or community that the file does not name: 8 reactions and 13 genes.
The model file names no subsystems; reactions are grouped by the subsystem or pathway that their identifiers have in BiGG, VMH, KEGG or MetaCyc, so a group may be only a fragment of its pathway.

1. Alanine racemase, EC 5.1.1.1
   L-Alanine <-> D-Alanine  (cytosol)
   Genes: fig_6666666_879901_peg_2730

2. D-Amino acid dehydrogenase, EC 1.4.99.1
   D-Alanine + Flavin adenine dinucleotide oxidized + H2O -> Flavin adenine dinucleotide reduced + Ammonium + Pyruvate  (cytosol)
   Genes: fig_6666666_879901_peg_70

3. L-alanine transaminase, EC 2.6.1.2
   2-Oxoglutarate + L-Alanine <-> L-Glutamate + Pyruvate  (cytosol)
   Genes: fig_6666666_879901_peg_1991 or fig_6666666_879901_peg_3174 or fig_6666666_879901_peg_753

4. Aspartate transaminase, EC 2.6.1.1
   2-Oxoglutarate + L-Aspartate <-> L-Glutamate + Oxaloacetate  (cytosol)
   Genes: fig_6666666_879901_peg_1089 or fig_6666666_879901_peg_1319 or fig_6666666_879901_peg_2661 or fig_6666666_879901_peg_3174 or fig_6666666_879901_peg_3597 or fig_6666666_879901_peg_69

5. Aspartate semialdehyde dehydrogenase  irreversible, EC 1.2.1.11
   4-Phospho-L-aspartate + H+ + Nicotinamide adenine dinucleotide phosphate - reduced -> L-Aspartate 4-semialdehyde + Nicotinamide adenine dinucleotide phosphate + Phosphate  (cytosol)
   Genes: fig_6666666_879901_peg_87

6. L-asparaginase, EC 3.5.1.38
   L-Asparagine + H2O -> L-Aspartate + Ammonium  (cytosol)
   Genes: fig_6666666_879901_peg_377

7. L-aspartate oxidase, EC 1.4.3.2
   L-Aspartate + H2O + O2 -> Hydrogen peroxide + Ammonium + Oxaloacetate  (cytosol)
   Genes: fig_6666666_879901_peg_949

8. L-asparaginase, EC 3.5.1.38
   L-Asparagine + H2O -> L-Aspartate + Ammonium  (periplasm)
   Genes: fig_6666666_879901_peg_377

Genes: fig_6666666_879901_peg_2730, fig_6666666_879901_peg_1991, fig_6666666_879901_peg_3174, fig_6666666_879901_peg_753, fig_6666666_879901_peg_87, fig_6666666_879901_peg_377, fig_6666666_879901_peg_949, fig_6666666_879901_peg_1089, fig_6666666_879901_peg_1319, fig_6666666_879901_peg_2661, fig_6666666_879901_peg_3597, fig_6666666_879901_peg_69, fig_6666666_879901_peg_70

Subsystem: Alanine and Aspartate Metabolism